One subsystem of AGORA2 Staphylococcus aureus M1578, a genome-scale metabolic model of Staphylococcus aureus M1578, version 2.01: 24 reactions and 25 genes.

1. 5-deoxyadenosine nuclosidase
   5-Deoxyadenosine + H2O => 5-deoxyribose + Adenine  (cytosol)

2. acetylornithine transaminase, EC 2.6.1.11
   N(2)-acetyl-L-ornithine + 2-Oxoglutarate <=> 2-acetamido-5-oxopentanoate + L-glutamate  (cytosol)
   Genes: 1158506.3.131_7.peg

3. ornithine transacetylase, EC 2.3.1.35
   N(2)-acetyl-L-ornithine + L-glutamate <=> N-acetyl-L-glutamate(2-) + Ornithine  (cytosol)
   Genes: 1158506.3.1938_17.peg

4. acetylglutamate kinase, EC 2.7.2.8
   N-acetyl-L-glutamate(2-) + ATP => N-acetyl-L-gamma-glutamyl phosphate(3-) + ADP  (cytosol)
   Genes: 1158506.3.130_19_1.peg

5. ornithine transaminase, EC 2.6.1.13
   2-Oxoglutarate + Ornithine => L-Glutamate 5-semialdehyde + L-glutamate  (cytosol)
   Genes: UES_RS04750

6. Adenosylmethionine Decarboxylase, EC 4.1.1.50
   S-Adenosyl-L-methionine + H+ => S-Adenosylmethioninamine + CO2  (cytosol)

7. allophanate hydrolase, EC 3.5.1.54
   Allophanate + H2O + 3 H+ => 2 CO2 + 2 Ammonium  (cytosol)
   Genes: (UES_RS11695 or UES_RS07310) and (UES_RS11690 or UES_RS07315)

8. amidase, EC 3.5.1.4
   4-Guanidinobutanamide + H2O => 4-Guanidinobutanoate + Ammonium  (cytosol)
   Genes: UES_RS13905

9. amidase, EC 3.5.1.4
   H2O + 2-Phenylacetamide => Ammonium + phenylacetate  (cytosol)
   Genes: UES_RS13905

10. amidase, EC 3.5.1.4
   Acetamide + H2O => Acetate + Ammonium  (cytosol)
   Genes: UES_RS13905

11. amidase, EC 3.5.1.4
   Acrylamide + H2O => acrylate + Ammonium  (cytosol)
   Genes: UES_RS13905

12. Arginine deiminase, EC 3.5.3.6
   L-arginine + H2O => L-citrulline + Ammonium  (cytosol)
   Genes: UES_RS16880

13. arginine decarboxylase, EC 4.1.1.19
   L-arginine + H+ => agmatinium(2+) + CO2  (cytosol)
   Genes: UES_RS06085

14. agmatinase, EC 3.5.3.11
   agmatinium(2+) + H2O => Putrescine + Urea  (cytosol)

15. urease, EC 3.5.1.5
   H2O + 2 H+ + Urea => CO2 + 2 Ammonium  (cytosol)
   Genes: (UES_RS15165 and UES_RS15175 and UES_RS15170) or (UES_RS15190 and UES_RS15180 and UES_RS15185 and UES_RS15195)

16. Carbamate kinase, EC 2.7.2.2
   ATP + CO2 + Ammonium <=> ADP + Carbamoyl phosphate + 2 H+  (cytosol)
   Genes: UES_RS09505 or UES_RS16865

17. L-Erythro-4-Hydroxyglutamate:2-Oxoglutarate Aminotransferase, EC 2.6.1.1
   2-Oxoglutarate + erythro-4-hydroxy-L-glutamate(1-) => 4-hydroxy-2-oxoglutarate(2-) + L-glutamate  (cytosol)
   Genes: UES_RS13545

18. methylthioadenosine nucleosidase, EC 3.2.2.16
   5-Methylthioadenosine + H2O => 5-Methylthio-D-ribose + Adenine  (cytosol)
   Genes: UES_RS11640 and UES_RS11640

19. Nitric Oxide Synthase (Intermediate Forming), EC 1.14.13.39
   L-arginine + H+ + NADPH + O2 => H2O + NADP+ + N-(omega)-Hydroxyarginine  (cytosol)
   Genes: UES_RS13440

20. N-(omega)-Hydroxyarginine,NADPH:oxygen oxidoreductase (nitric-oxide-forming), EC 1.14.13.165
   NADPH + 2 N-(omega)-Hydroxyarginine + 2 O2 => 2 L-citrulline + 2 H2O + H+ + NADP+ + 2 Nitric oxide  (cytosol)
   Genes: UES_RS13440

21. L-ProlineNADP+ 5-oxidoreductase, EC 1.5.1.2
   NADP+ + L-proline <=> 1-Pyrroline-5-carboxylate + 2 H+ + NADPH  (cytosol)
   Genes: UES_RS11175

22. L-ProlineNAD+ 5-Oxidoreductase, EC 1.5.1.2, 1.5.99.8
   NAD+ + L-proline => 1-Pyrroline-5-carboxylate + 2 H+ + NADH  (cytosol)
   Genes: UES_RS11175

23. Proline Dehydrogenase, EC 1.5.-.-, 1.5.99.8
   FAD + L-proline => 1-Pyrroline-5-carboxylate + FADH2 + H+  (cytosol)
   Genes: UES_RS12440

24. Proline dehydrogenase (trans-4-Hydroxy-L-proline), EC 1.5.99.8
   trans-4-hydroxy-L-proline + FAD <=> L-1-Pyrroline-3-hydroxy-5-carboxylate + FADH2 + H+  (cytosol)
   Genes: UES_RS12440

Subsystem: Arginine and proline metabolism